# Cysteine and methionine metabolism - Campylobacter sp. GTC17093
KEGG pathway camq00270
Organism: Campylobacter sp. GTC17093
Derived from the reference map by orthology, which does not show that the pathway is active here.
Only part of this genome's gene assignments is listed here.
Class: Metabolism > Amino acid metabolism

Reactions:
  L-Methionine => S-Adenosyl-L-methionine. Orthophosphate + Diphosphate + S-Adenosyl-L-methionine <=> ATP + L-Methionine + H2O (R00177, EC 2.5.1.6). Catalysed by S-adenosylmethionine synthetase: metK (GTC17093_14850).
